Reactions with no subsystem in Cutibacterium acnes HL056PA1
Subsystem of AGORA2 Cutibacterium acnes HL056PA1, a genome-scale metabolic model of Cutibacterium acnes HL056PA1, version 2.01. It holds 23 reactions and 54 genes.

1. ATP synthase (four protons for one ATP) (ATPS4), EC 3.6.3.14
   ADP [cytosol] + 4 H+ [extracellular space] + phosphate [cytosol] → ATP [cytosol] + H2O [cytosol] + 3 H+ [cytosol]
   Genes: HMPREF9617_RS04660 and (HMPREF9617_RS04670 or WP_002516827.1) and HMPREF9617_RS04665 and unknown gene and HMPREF9617_RS04630 and unknown gene and HMPREF9617_RS04655 and unknown gene and HMPREF9617_RS04650

2. cytochrome-c oxidase (2 protons) (CYO1b), EC 1.9.3.1
   2 Ferrocytochrome C + 2 H+ + 0.5 O2 → 2 Ferricytochrome c + H2O  (cytosol)
   Genes: HMPREF9617_RS03330 or HMPREF9617_RS03325 or HMPREF9617_RS03265

3. cytochrome-c oxidase (H+/e- = 2) (CYOO3), EC 1.9.3.1
   2 Ferrocytochrome C [cytosol] + 6 H+ [cytosol] + 0.5 O2 [cytosol] → 2 Ferricytochrome c [cytosol] + H2O [cytosol] + 4 H+ [extracellular space]
   Genes: unknown gene and HMPREF9617_RS03265 and HMPREF9617_RS03330 and HMPREF9617_RS03325

4. cytochrome oxidase bd (ubiquinol-8: 2 protons) (CYTBD), EC 1.10.3.14
   2 H+ [cytosol] + 0.5 O2 [cytosol] + Ubiquinol-8 [cytosol] → H2O [cytosol] + 2 H+ [extracellular space] + Ubiquinone-8 [cytosol]
   Genes: 765119.3.701.peg or 765119.3.702.peg

5. Fe2 NAD oxidoreductase (FE2DH)
   2 Fe2+ + H+ + NAD+ ⇌ 2 Fe3+ + NADH  (cytosol)
   Genes: HMPREF9617_RS10135

6. bio1
   0.0079397 10-Formyltetrahydrofolate + 0.0079397 2-Demethylmenaquinone 8 + 0.0079397 5-Methyltetrahydrofolate + 0.0079397 acyl carrier protein + 0.0018061 Peptidoglycan polymer (n subunits) + 0.0079397 Adenosylcobalamin + 0.0018061 Anteisoheptadecanoyllipoteichoic acid (n=24), linked, unsubstituted + 0.0018061 Anteisoheptadecanoyllipoteichoic acid (n=24), linked, N-acetyl-D-glucosamine + 0.0018061 Anteisoheptadecanoyllipoteichoic acid (n=24), linked, D-alanine substituted + 0.0018061 Anteisoheptadecanoyllipoteichoic acid (n=24), linked, glucose substituted + 0.26756 L-alanine + 0.0079397 S-Adenosyl-L-methionine + 0.1934 L-arginine + 0.14833 L-asparagine + 0.14833 L-aspartate + 41.2914 ATP + 0.0079397 calcium(2+) + 0.0079397 Chloride + 0.0085871 cardiolipin (tetraoctadecanoyl, n-C18:0) + 0.0085871 cardiolipin (14-methyl-hexadecanoyl, anteiso-C17) + 0.0085871 cardiolipin (15-methyl-hexadecanoyl, iso-C17) + 0.0079397 CoA + 0.0079397 Co2+ + 0.026124 CTP + 0.0079397 Cu2+ + 0.056954 L-cysteine + 0.010694 dATP + 0.016176 dCTP + 0.016176 dGTP + DNA replication + 0.010694 dTTP + 0.0079397 FAD + 0.0079397 Fe2+ + 0.0079397 Fe3+ + 0.261 L-glutamine + 0.261 L-glutamate + 0.40933 Glycine + 0.0018061 glycerol teichoic acid (n=45), linked, unsubstituted + 0.0018061 glycerol teichoic acid (n=45), linked, D-ala substituted + 0.0018061 glycerol teichoic acid (n=45), linked, glucose substituted + 0.0079397 Reduced glutathione + 0.042403 GTP + 41.257 H+ + 0.081948 L-histidine + 0.0018061 Isoheptadecanoyllipoteichoic acid (n=24), linked, unsubstituted + 0.0018061 Isoheptadecanoyllipoteichoic acid (n=24), linked, N-acetyl-D-glucosamine + 0.0018061 Isoheptadecanoyllipoteichoic acid (n=24), linked, D-alanine substituted + 0.0018061 Isoheptadecanoyllipoteichoic acid (n=24), linked, glucose substituted + 0.27043 L-isoleucine + 0.0079397 potassium + 0.34746 L-leucine + 0.3237 L-lysine + 0.1135 L-methionine + 0.0079397 magnesium + 0.0079397 Mn2+ + 0.0079397 Menaquinone 8 + 0.0079397 NAD+ + 0.0079397 NADP+ + 0.0085871 phosphatidylethanolamine (dioctadecanoyl, n-C18:0) + 0.0085871 Phosphatidylethanolamine (14-methyl-hexadecanoyl, anteiso-C17) + 0.0085871 Phosphatidylethanolamine (15-methyl-hexadecanoyl, iso-C17) + 0.0085871 Phosphatidylglycerol (dioctadecanoyl, n-C18:0) + 0.0085871 Phosphatidylglycerol (14-methyl-hexadecanoyl, anteiso-C17) + 0.0085871 Phosphatidylglycerol (15-methyl-hexadecanoyl, iso-C17) + 0.17619 L-phenylalanine + 0.0079397 Protoheme + 0.16103 L-proline + Protein biosynthesis + 0.0079397 Putrescine + 0.0079397 Pyridoxal 5-phosphate + 0.0079397 Ubiquinone-8 + 0.0079397 Riboflavin + RNA transcription + 0.21675 L-serine + 0.0079397 Siroheme + 0.0079397 sulfate + 0.0079397 Spermidine + 0.0018061 Stearoyllipoteichoic acid (n=24), linked, unsubstituted + 0.0018061 Stearoyllipoteichoic acid (n=24), linked, N-acetyl-D-glucosamine + 0.0018061 Stearoyllipoteichoic acid (n=24), linked, D-alanine substituted + 0.0018061 Stearoyllipoteichoic acid (n=24), linked, glucose substituted + 0.0018061 minor teichoic acid (acetylgalactosamine glucose phosphate, n=30) + 0.0079397 5,6,7,8-Tetrahydrofolate + 0.0079397 Thiamine diphosphate + 0.18684 L-threonine + 0.054496 L-tryptophan + 0.11104 L-tyrosine + 0.0018061 Undecaprenyl diphosphate + 0.001806 UDP-D-glucuronate + 0.028225 UTP + 0.30772 L-valine + 0.0079397 Zinc → 0.0072242 Peptidoglycan polymer (n-1 subunits) + 41.257 ADP + 0.0079397 apoprotein + Produced biomass + 0.0079397 Cobinamide + 0.0079397 5,6-Dimethylbenzimidazole + 45.354 H2O + 41.2491 phosphate + 0.18489 Diphosphate  (cytosol)

7. flavin reductase (NAD) (FLVRx), EC 1.5.1.36, 1.5.1.41
   H+ + NADH + Riboflavin → NAD+ + Reduced riboflavin  (cytosol)
   Genes: HMPREF9617_RS02625

8. hydrogenase (ubiquinone-8: 2 protons) (HYD1), EC 1.12.99.6
   Hydrogen [cytosol] + 2 H+ [cytosol] + Ubiquinone-8 [cytosol] → 2 H+ [extracellular space] + Ubiquinol-8 [cytosol]
   Genes: HMPREF9617_RS08085 and unknown genes

9. NADH dehydrogenase (ubiquinone-8 ) (NADH5), EC 1.6.5.3
   H+ + NADH + Ubiquinone-8 → NAD+ + Ubiquinol-8  (cytosol)
   Genes: WP_002520583.1 or WP_002517111.1 or WP_002516075.1 or HMPREF9617_RS00955 or WP_002515932.1 or WP_002516088.1

10. NADH dehydrogenase (ubiquinone-8 & 3.5 protons) (NADH6), EC 1.6.5.3
   4.5 H+ [cytosol] + NADH [cytosol] + Ubiquinone-8 [cytosol] → 3.5 H+ [extracellular space] + NAD+ [cytosol] + Ubiquinol-8 [cytosol]
   Genes: HMPREF9617_RS03110 and HMPREF9617_RS03125 and HMPREF9617_RS03060 and HMPREF9617_RS03115 and HMPREF9617_RS03095 and HMPREF9617_RS03120 and HMPREF9617_RS03080 and HMPREF9617_RS03105 and (HMPREF9617_RS03070 or HMPREF9617_RS04450) and (HMPREF9617_RS04455 or HMPREF9617_RS03065) and HMPREF9617_RS03090 and (HMPREF9617_RS04445 or HMPREF9617_RS03100) and HMPREF9617_RS03085 and (HMPREF9617_RS08555 or HMPREF9617_RS03075)

11. Nitrate reductase (Ubiquinol-8) (NO3R1), EC 1.7.99.4
   2 H+ [cytosol] + Nitrate [cytosol] + Ubiquinol-8 [cytosol] → H2O [cytosol] + 2 H+ [extracellular space] + Nitrite [cytosol] + Ubiquinone-8 [cytosol]
   Genes: 765119.3.357_1.peg or 765119.3.358_2.peg or 765119.3.359_4.peg or 765119.3.360_3.peg

12. sn-glycerol 3-phosphate:quinone oxidoreductase (SNG3PQOR)
   Glycerol 3-phosphate + Chinone ⇌ Dihydroxyacetone phosphate + Hydroquinone  (cytosol)
   Genes: WP_002516474.1

13. Cytochrome oxidase, proton pump (Menaquinol) (CYOmq), EC 1.10.3.12
   4 H+ [cytosol] + Menaquinol 8 [cytosol] + 0.5 O2 [cytosol] → H2O [cytosol] + 4 H+ [extracellular space] + Menaquinone 8 [cytosol]
   Genes: 765119.3.1692_5.peg or 765119.3.1693_6.peg or 765119.3.1694_8.peg or 765119.3.1705_7.peg

14. NADH dehydrogenase (menaquinone-8 & 0 protons) (NADH10), EC 1.6.5.3
   H+ + Menaquinone 8 + NADH → Menaquinol 8 + NAD+  (cytosol)
   Genes: WP_002515932.1 or HMPREF9617_RS00955 or WP_002516088.1 or WP_002516075.1 or WP_002520583.1 or WP_002517111.1

15. cytochrome oxidase bd (menaquinol-8: 2 protons) (CYTBD2), EC 1.10.3.12
   2 H+ [cytosol] + Menaquinol 8 [cytosol] + 0.5 O2 [cytosol] → H2O [cytosol] + 2 H+ [extracellular space] + Menaquinone 8 [cytosol]
   Genes: 765119.3.701.peg or 765119.3.702.peg

16. Dimethyl sulfoxide reductase (Menaquinol 8) (DMSOR1), EC 1.8.5.3
   Dimethyl sulfoxide + Menaquinol 8 → Dimethyl sulfide + H2O + Menaquinone 8  (cytosol)
   Genes: HMPREF9617_RS09655 and HMPREF9617_RS09665 and HMPREF9617_RS09660

17. Dimethyl sulfoxide reductase (Menaquinol) (DMSORmq)
   Dimethyl sulfoxide [extracellular space] + Menaquinol 8 [cytosol] → Dimethyl sulfide [extracellular space] + H2O [extracellular space] + Menaquinone 8 [cytosol]
   Genes: 765119.3.350_13.peg or 765119.3.351_17.peg or 765119.3.352_18.peg

18. Nitrate reductase (Menaquinol-8) (NO3R2), EC 1.7.99.4
   2 H+ [cytosol] + Menaquinol 8 [cytosol] + Nitrate [cytosol] → H2O [cytosol] + 2 H+ [extracellular space] + Menaquinone 8 [cytosol] + Nitrite [cytosol]
   Genes: 765119.3.357_1.peg or 765119.3.358_2.peg or 765119.3.359_4.peg or 765119.3.360_3.peg

19. Trimethylamine N-oxide reductase (menaquinol 8) (TMAOR1), EC 1.6.6.9
   H+ + Menaquinol 8 + Trimethylamine N-oxide → H2O + Menaquinone 8 + trimethylamine  (cytosol)
   Genes: HMPREF9617_RS09655 and HMPREF9617_RS09660 and HMPREF9617_RS09665

20. Dimethyl sulfoxide reductase (Demethylmenaquinol 8) (DMSOR2), EC 1.8.5.3
   2-Demethylmenaquinol 8 + Dimethyl sulfoxide → 2-Demethylmenaquinone 8 + Dimethyl sulfide + H2O  (cytosol)
   Genes: HMPREF9617_RS09660 and HMPREF9617_RS09665 and HMPREF9617_RS09655

21. NADH dehydrogenase (demethylmenaquinone-8 & 0 protons) (NADH9), EC 1.6.5.3
   2-Demethylmenaquinone 8 + H+ + NADH → 2-Demethylmenaquinol 8 + NAD+  (cytosol)
   Genes: WP_002517111.1 or WP_002520583.1 or WP_002515932.1 or HMPREF9617_RS00955 or WP_002516088.1 or WP_002516075.1

22. Dimethyl sulfoxide reductase (2-demethylmenaquinone) (DMSORdmq)
   2-Demethylmenaquinol 8 [cytosol] + Dimethyl sulfoxide [extracellular space] → 2-Demethylmenaquinone 8 [cytosol] + Dimethyl sulfide [extracellular space] + H2O [extracellular space]
   Genes: 765119.3.350_13.peg or 765119.3.351_17.peg or 765119.3.352_18.peg

23. Trimethylamine N-oxide reductase (demethylmenaquinol 8) (TMAOR2), EC 1.6.6.9
   2-Demethylmenaquinol 8 + H+ + Trimethylamine N-oxide → 2-Demethylmenaquinone 8 + H2O + trimethylamine  (cytosol)
   Genes: HMPREF9617_RS09655 and HMPREF9617_RS09665 and HMPREF9617_RS09660

Genes: HMPREF9617_RS04660, HMPREF9617_RS04670, WP_002516827.1, HMPREF9617_RS04665, HMPREF9617_RS04630, HMPREF9617_RS04655, HMPREF9617_RS04650, HMPREF9617_RS03330, HMPREF9617_RS03325, HMPREF9617_RS03265, 765119.3.1692_5.peg, 765119.3.1693_6.peg, 765119.3.1694_8.peg, 765119.3.1705_7.peg, 765119.3.701.peg, 765119.3.702.peg, HMPREF9617_RS09655, HMPREF9617_RS09665, HMPREF9617_RS09660, 765119.3.350_13.peg, 765119.3.351_17.peg, 765119.3.352_18.peg, HMPREF9617_RS10135, HMPREF9617_RS02625, HMPREF9617_RS08085, WP_002515932.1, HMPREF9617_RS00955, WP_002516088.1, WP_002516075.1, WP_002520583.1, WP_002517111.1, HMPREF9617_RS03110, HMPREF9617_RS03125, HMPREF9617_RS03060, HMPREF9617_RS03115, HMPREF9617_RS03095, HMPREF9617_RS03120, HMPREF9617_RS03080, HMPREF9617_RS03105, HMPREF9617_RS03070, HMPREF9617_RS04450, HMPREF9617_RS04455, HMPREF9617_RS03065, HMPREF9617_RS03090, HMPREF9617_RS04445, HMPREF9617_RS03100, HMPREF9617_RS03085, HMPREF9617_RS08555, HMPREF9617_RS03075, 765119.3.357_1.peg, 765119.3.358_2.peg, 765119.3.359_4.peg, 765119.3.360_3.peg, WP_002516474.1